One subsystem of iECSF_1327 (pascalaldo/bigg_models_data), a genome-scale metabolic model of an organism or community that the file does not name: 11 reactions and 28 genes.

- Acetate + ATP ⇌ ADP + Acetyl phosphate in the cytosol. acetate kinase (EC 2.7.2.1, 2.7.2.15), encoded by ECSF_2955 or ECSF_2173 or ECSF_1707.
- Phosphate + Acetyl-CoA ⇌ Acetyl phosphate + CoA in the cytosol. phosphotransacetylase (EC 2.3.1.8), encoded by ECSF_2174 or ECSF_2310.
- Acetate + ATP + CoA → Diphosphate + Acetyl-CoA + AMP in the cytosol. acetyl-CoA synthetase (EC 6.2.1.1), encoded by ECSF_3942.
- Acetaldehyde + CoA + NAD+ ⇌ H+ + NADH + Acetyl-CoA in the cytosol. acetaldehyde dehydrogenase (acetylating) (EC 1.2.1.10), encoded by ECSF_0322 or ECSF_1221.
- Pyruvate + CoA + 2 flavodoxin semi oxidized ⇌ CO2 + 2 Flavodoxin reduced + H+ + Acetyl-CoA in the cytosol. pyruvate synthase, encoded by (ECSF_0622 and ECSF_1330) or (ECSF_2690 and ECSF_1330).
- Ethanol + NAD+ ⇌ H+ + Acetaldehyde + NADH in the cytosol. alcohol dehydrogenase (ethanol) (EC 1.1.1.1, 1.1.1.71), encoded by ECSF_1393 or ECSF_1221 or ECSF_0327.
- D-Lactate + NAD+ ⇌ NADH + Pyruvate + H+ in the cytosol. D-lactate dehydrogenase (EC 1.1.1.28), encoded by ECSF_2016 or ECSF_1333.
- Pyruvate + CoA → Acetyl-CoA + Formate in the cytosol. pyruvate formate lyase (EC 2.3.1.54), encoded by (ECSF_0823 and ECSF_2954) or (ECSF_3812 and ECSF_3813) or ((ECSF_0823 and ECSF_2954) and ECSF_2418).
- H+ + Formate → CO2 + H2 in the cytosol. Formate-hydrogen lyase, encoded by ECSF_3958 and (ECSF_2512 and ECSF_2513 and ECSF_2514 and ECSF_2515 and ECSF_2516 and ECSF_2517). Closed in the default model.
- Pyruvate + H+ + flavodoxin-oxidized + CoA → CO2 + Acetyl-CoA + flavodoxin-reduced in the cytosol. Pyruvate flavodoxin oxidoreductase (EC 1.2.7.-, 1.2.7.1), encoded by (ECSF_0622 and ECSF_1330) or (ECSF_2690 and ECSF_1330).
- Oxaloacetate + H+ → CO2 + Pyruvate in the cytosol. oxaloacetate decarboxylase (EC 1.1.1.38, 1.1.1.40, 4.1.1.3), encoded by ECSF_1708.

Genes: ECSF_0322, ECSF_1221, ECSF_2955, ECSF_2173, ECSF_1707, ECSF_3942, ECSF_1393, ECSF_0327, ECSF_3958, ECSF_2512, ECSF_2513, ECSF_2514, ECSF_2515, ECSF_2516, ECSF_2517, ECSF_2016, ECSF_1333, ECSF_1708, ECSF_0823, ECSF_2954, ECSF_3812, ECSF_3813, ECSF_2418, ECSF_0622, ECSF_1330, ECSF_2690, ECSF_2174, ECSF_2310

Subsystem: Pyruvate Metabolism